One subsystem of KBase model GCF_000195855.1, a genome-scale metabolic model of Mycobacterium leprae TN: 3 reactions and 4 genes.
The model file names no subsystems; reactions are grouped by the subsystem or pathway that their identifiers have in BiGG, VMH, KEGG or MetaCyc, so a group may be only a fragment of its pathway.

1. ATP:D-tagatose-6-phosphate 1-phosphotransferase, EC 2.7.1.11, 2.7.1.144, 2.7.1.56
   ATP + D-Tagatose 6-phosphate <=> ADP + H+ + D-Tagatose 1,6-biphosphate  (cytosol)
   Genes: ML1701
   KEGG R03236

2. UDPglucose 4-epimerase, EC 5.1.3.2
   UDP-glucose <=> UDP-galactose  (cytosol)
   Genes: ML0204 and ML2428
   KEGG R00291

3. UDP-D-galactopyranose furanomutase, EC 5.4.99.9
   UDP-galactose <=> UDP-D-galacto-1,4-furanose  (cytosol)
   Genes: ML0092
   KEGG R00505

Genes: ML1701, ML0204, ML2428, ML0092

Subsystem: Galactose metabolism